One subsystem of AGORA2 Bacillus cereus VD154, a genome-scale metabolic model of Bacillus cereus VD154, version 2.01: 25 reactions and 30 genes.

- Acetyl-CoA + Butanoyl-CoA <-> 3-Oxohexanoyl-CoA + CoA in the cytosol. acetyl-CoA C-acyltransferase (butanoyl-CoA) (r) (EC 2.3.1.16), encoded by IK5_RS27990 or (IK5_RS18095 or IK5_RS23130 or IK5_RS04790 or IK5_RS07760 or WP_000659360.1) or (IK5_RS07760 or IK5_RS04790 or IK5_RS18095 or IK5_RS23130 or WP_000552076.1 or WP_001206333.1 or WP_001078004.1 or WP_011110498.1).
- Acetyl-CoA + Hexanoyl-CoA (n-C6:0CoA) <-> 3-Oxooctanoyl-CoA + CoA in the cytosol. acetyl-CoA C-acyltransferase (hexanoyl-CoA) (r) (EC 2.3.1.16), encoded by IK5_RS27990 or (IK5_RS04790 or IK5_RS07760 or WP_000659360.1 or IK5_RS18095 or IK5_RS23130).
- Acetyl-CoA + Octanoyl-CoA (n-C8:0CoA) <-> 3-Oxodecanoyl-CoA + CoA in the cytosol. acetyl-CoA C-acyltransferase (octanoyl-CoA) (r) (EC 2.3.1.16), encoded by IK5_RS27990 or (WP_000659360.1 or IK5_RS04790 or IK5_RS07760 or IK5_RS23130 or IK5_RS18095).
- Acetyl-CoA + Decanoyl-CoA (n-C10:0CoA) <-> 3-Oxododecanoyl-CoA + CoA in the cytosol. acetyl-CoA C-acyltransferase (decanoyl-CoA) (r) (EC 2.3.1.16), encoded by IK5_RS27990 or (IK5_RS23130 or IK5_RS18095 or WP_000659360.1 or IK5_RS04790 or IK5_RS07760).
- Acetyl-CoA + Dodecanoyl-CoA (n-C12:0CoA) <-> 3-Oxotetradecanoyl-CoA + CoA in the cytosol. acetyl-CoA C-acyltransferase (dodecanoyl-CoA) (r) (EC 2.3.1.16), encoded by IK5_RS27990 or (IK5_RS23130 or IK5_RS18095 or WP_000659360.1 or IK5_RS04790 or IK5_RS07760).
- Acetyl-CoA + Tetradecanoyl-CoA (n-C14:0CoA) <-> 3-oxopalmitoyl-CoA(4-) + CoA in the cytosol. acetyl-CoA C-acyltransferase (tetradecanoyl-CoA) (r) (EC 2.3.1.16), encoded by IK5_RS27990 or (IK5_RS07760 or IK5_RS04790 or WP_000659360.1 or IK5_RS18095 or IK5_RS23130).
- H2O + O-Acylcarnitine <-> R total + L-Carnitine + H+ in the cytosol. O-Acylcarnitine acylhydrolase, encoded by IK5_RS06550.
- Acetyl-CoA + ATP + Bicarbonate -> ADP + H+ + Malonyl-CoA + phosphate in the cytosol. Acetyl Coenzyme A Carboxylase (EC 6.4.1.2), encoded by WP_000486742.1 or (IK5_RS26635 or IK5_RS17310).
- acyl carrier protein + Malonyl-CoA <-> CoA + Malonyl-[acyl-carrier protein] in the cytosol. Malonyl Coenzyme A-Acp Transacylase (EC 2.3.1.85), encoded by IK5_RS08960 or WP_000515901.1.
- Malonate + Acetyl-ACP <-> Acetate + Malonyl-[acyl-carrier protein] in the cytosol. acetyl-[acyl-carrier-protein]: malonateS-[acyl-carrier-protein]transferase, encoded by WP_000581388.1.
- acyl carrier protein + Acetyl-CoA <-> Acetyl-ACP + CoA in the cytosol. Acetyl Coenzyme A Acp Transacylase (EC 2.3.1.38), encoded by IK5_RS13580 and IK5_RS13575.
- H2O + Palmitoyl-CoA (n-C16:0CoA) -> CoA + H+ + Hexadecanoate (n-C16:0) in the cytosol. fatty-acid-CoA thioesterase (hexadecanoate) (EC 3.1.2.2, 3.1.2.22), encoded by WP_000393390.1.
- H2O + Stearoyl-CoA (n-C18:0CoA) -> CoA + H+ + octadecanoate (n-C18:0) in the cytosol. fatty-acid-CoA thioesterase (octadecanoate) (EC 3.1.2.2), encoded by WP_000393390.1.
- H2O + Octadecenoyl-CoA (n-C18:1CoA) -> CoA + H+ + octadecenoate (n-C18:1) in the cytosol. fatty-acid-CoA thioesterase (octadecenoate), encoded by WP_000393390.1.
- (S)-3-Hydroxyacyl-CoA + NAD+ <-> 3-Oxoacyl-CoA + H+ + NADH in the cytosol. (3S)-3-Hydroxyacyl-CoA:NAD+ oxidoreductase, encoded by IK5_RS04800 or IK5_RS23135 or WP_000486338.1.
- NADP+ + (R)-3-Hydroxyacyl-CoA <-> 3-Oxoacyl-CoA + H+ + NADPH in the cytosol. (3R)-3-Hydroxyacyl-CoA:NADP+ oxidoreductase, encoded by IK5_RS12920 or WP_000250407.1.
- 3-Hydroxybutanoyl-CoA + NADP+ <-> Acetoacetyl-CoA + 2 H+ + NADPH in the cytosol. (S)-3-Hydroxybutanoyl-CoA:NADP+ oxidoreductase, encoded by IK5_RS04800 or WP_000538874.1 or WP_001007576.1 or IK5_RS27985.
- H2O + alpha-Linolenoyl-CoA -> CoA + H+ + alpha-linolenate in the cytosol. Palmitoyl Coenzyme A Hydrolase (EC 3.1.2.2), encoded by WP_000393390.1.
- H2O + timnodonyl coenzyme A -> CoA + H+ + timnodonic acid C20:5, n-3 in the cytosol. Palmitoyl Coenzyme A Hydrolase (EC 3.1.2.2), encoded by WP_000393390.1.
- cervonyl coenzyme A + H2O -> CoA + cervonic acid, C22:6 n-3 + H+ in the cytosol. Palmitoyl Coenzyme A Hydrolase (EC 3.1.2.2), encoded by WP_000393390.1.
- H2O + linoleic coenzyme A -> CoA + H+ + linoleate in the cytosol. Palmitoyl Coenzyme A Hydrolase (EC 3.1.2.2), encoded by WP_000393390.1.
- H2O + gamma-linolenoyl-CoA(4-) -> CoA + H+ + gamma-linolenate in the cytosol. Palmitoyl Coenzyme A Hydrolase (EC 3.1.2.2), encoded by WP_000393390.1.
- dihomo-gamma-linolenyl coenzyme A + H2O -> CoA + dihomo-gamma-linolenic acid (n-6) + H+ in the cytosol. Palmitoyl Coenzyme A Hydrolase (EC 3.1.2.2), encoded by WP_000393390.1.
- arachidonoyl-CoA(4-) + H2O -> arachidonate + CoA + H+ in the cytosol. Palmitoyl Coenzyme A Hydrolase (EC 3.1.2.2), encoded by WP_000393390.1.
- O2 + Palmitoyl-CoA (n-C16:0CoA) + All-trans-Retinol -> Retinyl Palmitate + CoA + H2O in the cytosol. Palmitoyl-CoA:retinol O-acyltransferase, encoded by IK5_RS28195 or WP_000067215.1.

Genes: WP_000581388.1, IK5_RS27990, IK5_RS18095, IK5_RS23130, IK5_RS04790, IK5_RS07760, WP_000659360.1, WP_000552076.1, WP_001206333.1, WP_001078004.1, WP_011110498.1, IK5_RS06550, WP_000486742.1, IK5_RS26635, IK5_RS17310, IK5_RS13580, IK5_RS13575, WP_000393390.1, IK5_RS04800, IK5_RS23135, WP_000486338.1, IK5_RS12920, WP_000250407.1, WP_000538874.1, WP_001007576.1, IK5_RS27985, IK5_RS08960, WP_000515901.1, IK5_RS28195, WP_000067215.1

Subsystem: Fatty acid oxidation